AGORA2 Escherichia coli MA6: Glycolysis/gluconeogenesis
Organism: Escherichia coli MA6
38 reactions and 63 genes.

- Water + Salicin 6-phosphate -> 2-(Hydroxymethyl)phenol + D-Glucose 6-phosphate in the cytosol. 6-phospho-beta-glucosidase (EC 3.2.1.86), encoded by WP_000110348.1 or WP_000078748.1 or BE28_RS06465 or WP_001301828.1.
- D-Glucose 6-phosphate <-> beta-D-glucose 6-phosphate in the cytosol. alpha-D-Glucose 6-phosphate ketol-isomerase (EC 5.3.1.9), encoded by WP_000789986.1 or BE28_RS00785.
- beta-D-glucose 6-phosphate <-> D-Fructose 6-phosphate in the cytosol. beta-D-Glucose 6-phosphate ketol-isomerase (EC 5.3.1.9), encoded by BE28_RS00785 or WP_000789986.1.
- ATP + D-Fructose 6-phosphate -> ADP + D-Fructose 1,6-bisphosphate + proton in the cytosol. Phosphofructokinase (EC 2.7.1.11), encoded by 1005557.3.2625_23.peg or 1005557.3.5160_22.peg.
- D-Fructose 1,6-bisphosphate <-> Dihydroxyacetone phosphate + Glyceraldehyde 3-phosphate in the cytosol. Fructose-Bisphosphate Aldolase (EC 4.1.2.13), encoded by 1005557.3.3150_4.peg or 1005557.3.4062_5.peg or 1005557.3.4646_5.peg.
- Dihydroxyacetone phosphate <-> Glyceraldehyde 3-phosphate in the cytosol. Triose-Phosphate Isomerase (EC 5.3.1.1), encoded by 1005557.3.5164_45.peg.
- Glyceraldehyde 3-phosphate + Nicotinamide adenine dinucleotide + hydrogenphosphate <-> 3-Phospho-D-glyceroyl phosphate + proton + Nicotinamide adenine dinucleotide - reduced in the cytosol. Glyceraldehyde-3-Phosphate Dehydrogenase (EC 1.2.1.12, 1.2.1.59), encoded by 1005557.3.2281_11.peg.
- 3-Phospho-D-glyceroyl phosphate + Water -> 3-Phospho-D-glycerate + proton + hydrogenphosphate in the cytosol. Acylphosphatase (EC 3.6.1.7), encoded by BE28_RS18260.
- 3-Phospho-D-glycerate + ATP <-> 3-Phospho-D-glyceroyl phosphate + ADP in the cytosol. Phosphoglycerate Kinase (EC 2.7.2.3), encoded by 1005557.3.4063_30.peg.
- 3-Phospho-D-glyceroyl phosphate <-> 2,3-bisphosphonato-D-glycerate(5-) + proton in the cytosol. Diphosphoglyceromutase (EC 5.4.2.4), encoded by BE28_RS10820 or BE28_RS10730.
- D-Glycerate 2-phosphate <-> 3-Phospho-D-glycerate in the cytosol. Phosphoglycerate Mutase (EC 5.4.2.1, 5.4.2.11, 5.4.2.12), encoded by 1005557.3.1241_33.peg or 1005557.3.377_33.peg or 1005557.3.4801_34.peg.
- D-Fructose 1,6-bisphosphate + Water -> D-Fructose 6-phosphate + hydrogenphosphate in the cytosol. Fructose-Bisphosphatase (EC 3.1.3.11), encoded by 1005557.3.214_8.peg or 1005557.3.4072_10.peg or 1005557.3.5170_10.peg.
- D-Glucose 6-phosphate <-> D-Fructose 6-phosphate in the cytosol. Glucose-6-Phosphate Isomerase (EC 5.3.1.9), encoded by 1005557.3.5275_27.peg.
- beta D-Glucose 1-phosphate <-> beta-D-glucose 6-phosphate in the cytosol. phosphoglucomutase (EC 5.4.2.2), encoded by (BE28_RS14860 or WP_000775783.1) or (WP_000775783.1 or BE28_RS14860).
- D-Glucose 1-phosphate <-> D-Glucose 6-phosphate in the cytosol. Phosphoglucomutase (EC 5.4.2.2, 5.4.2.5, 5.4.2.8), encoded by BE28_RS19985 or (WP_000775783.1 or BE28_RS14860).
- Water + Salicin 6-phosphate -> 2-(Hydroxymethyl)phenol + beta-D-glucose 6-phosphate in the cytosol. Salicin 6 phosphate glucohydrolase (EC 3.2.1.86), encoded by BE28_RS07525 or (WP_000078748.1 or BE28_RS06465 or WP_001301828.1 or WP_000110348.1) or (BE28_RS06465 or WP_001301828.1 or WP_000078748.1 or WP_000110348.1).
- Arbutin 6-phosphate + Water -> D-Glucose 6-phosphate + Hydroquinone in the cytosol. Arbutin 6-phosphate glucohydrolase (EC 3.2.1.86), encoded by WP_000078748.1 or WP_001301828.1 or BE28_RS06465 or WP_000110348.1.
- Arbutin 6-phosphate + Water -> beta-D-glucose 6-phosphate + Hydroquinone in the cytosol. Arbutin 6-phosphate glucohydrolase (EC 3.2.1.86), encoded by BE28_RS07525 or (WP_000110348.1 or WP_000078748.1 or WP_001301828.1 or BE28_RS06465) or (WP_000110348.1 or WP_000078748.1 or WP_001301828.1 or BE28_RS06465).
- alpha-D-Hexose 1-phosphate <-> alpha-D-Hexose 6-phosphate in the cytosol. alpha-D-Hexose 1-phosphate 1,6-phosphomutase, encoded by BE28_RS14860 or WP_000775783.1.
- Ethanol + Nicotinamide adenine dinucleotide <-> Acetaldehyde + proton + Nicotinamide adenine dinucleotide - reduced in the cytosol. alcohol dehydrogenase (ethanol) (EC 1.1.1.1, 1.1.1.71), encoded by (BE28_RS15640 or BE28_RS03105 or BE28_RS14325 or BE28_RS21680 or BE28_RS24200) or (BE28_RS15640 or BE28_RS03105 or BE28_RS21680 or BE28_RS14325 or BE28_RS24200).
- Acetaldehyde + Water + Nicotinamide adenine dinucleotide -> Acetate + 2 proton + Nicotinamide adenine dinucleotide - reduced in the cytosol. Aldehyde Dehydrogenase (Acetaldehyde, NAD) (EC 1.2.1.3, 1.2.1.5), encoded by WP_000153502.1 or WP_001301920.1 or WP_000115947.1 or WP_001075665.1.
- Acetate + ATP + Coenzyme A -> Acetyl-CoA + AMP + Diphosphate in the cytosol. Acetyl Coenzyme A Synthetase (EC 6.2.1.1), encoded by BE28_RS00490 or WP_000078217.1.
- S-Acetyldihydrolipoamide + Coenzyme A <-> Acetyl-CoA + dihydrolipoamide in the cytosol. pyruvate dehydrogenase (dihydrolipoamide) reversible (EC 2.3.1.12), encoded by BE28_RS23040.
- dihydrolipoamide + Nicotinamide adenine dinucleotide -> proton + lipoamide + Nicotinamide adenine dinucleotide - reduced in the cytosol. pyruvate dehydrogenase (dihydrolipoamide dehydrogenase) (EC 1.8.1.4), encoded by BE28_RS23035 or BE28_RS23035 or BE28_RS21820.
- D-Glyceraldehyde + Water + Nicotinamide adenine dinucleotide -> D-glycerate + 2 proton + Nicotinamide adenine dinucleotide - reduced in the cytosol. aldehyde dehydrogenase D glyceraldehyde NAD, encoded by WP_001301920.1 or WP_000115947.1 or WP_001075665.1 or WP_000153502.1.
- 6-Phospho-beta-D-glucosyl-(1,4)-D-glucose + Water -> D-Glucose 6-phosphate + D-glucose in the cytosol. 6-phospho-beta-glucosidase (EC 3.2.1.86), encoded by (WP_000078748.1 or WP_001301828.1 or BE28_RS06465 or WP_000110348.1) or (BE28_RS06465 or WP_001301828.1 or WP_000078748.1 or WP_000110348.1).
- beta D-glucose <-> D-glucose in the cytosol. aldose 1-epimerase (glucose), reversible (EC 5.1.3.3), encoded by (BE28_RS19635 or WP_001167549.1) or BE28_RS19620.
- ATP + D-glucose -> ADP + D-Glucose 6-phosphate + proton in the cytosol. Hexokinase (D-Glucose:ATP) (EC 2.7.1.1, 2.7.1.2), encoded by BE28_RS08960 or WP_000170346.1.
- D-Glycerate 2-phosphate <-> Water + Phosphoenolpyruvate in the cytosol. Enolase (EC 4.2.1.11), encoded by 1005557.3.3870_3.peg.
- ADP + proton + Phosphoenolpyruvate -> ATP + Pyruvate in the cytosol. Pyruvate Kinase (EC 2.7.1.40), encoded by 1005557.3.2576_36.peg or 1005557.3.2772_36.peg.
- L-lactate + Nicotinamide adenine dinucleotide <-> proton + Nicotinamide adenine dinucleotide - reduced + Pyruvate in the cytosol. L-Lactate Dehydrogenase (EC 1.1.1.27), encoded by BE28_RS03030 or BE28_RS03030.
- ATP + Water + Pyruvate -> AMP + 2 proton + Phosphoenolpyruvate + hydrogenphosphate in the cytosol. phosphoenolpyruvate synthase (EC 2.7.9.2), encoded by BE28_RS12990 or WP_000069325.1.
- ATP + D-Fructose 1-phosphate -> ADP + D-Fructose 1,6-bisphosphate + proton in the cytosol. fructose-1-phosphate kinase (EC 2.7.1.56), encoded by (unknown gene and (WP_000091263.1 or BE28_RS09960)) or (BE28_RS19630 or WP_000053415.1).
- D-Glucose 1-phosphate + Water -> D-glucose + hydrogenphosphate in the cytosol. Glucose-1-phosphatase, irreversible, encoded by BE28_RS17760.
- ATP + D-Glucose 1-phosphate + proton -> ADP alpha-D-glucoside(2-) + Diphosphate in the cytosol. glucose-1-phosphate adenylyltransferase (EC 2.7.7.27), encoded by (WP_000253975.1 or BE28_RS04065) and unknown gene.
- ATP + beta D-glucose -> ADP + beta-D-glucose 6-phosphate + proton in the cytosol. ATPD-glucose 6-phosphotransferase (EC 2.7.1.1), encoded by WP_000170346.1 or BE28_RS08960.
- 3-Phospho-D-erythronate <-> Water + Phosphoenol-4-deoxy-3-tetrulosonate in the cytosol. 3-Phospho-D-erythronate hydro-lyase, encoded by BE28_RS09535 or WP_001255621.1.
- ATP + D-Tagatose 6-phosphate -> ADP + proton + D-Tagatose 1,6-biphosphate in the cytosol. Phosphofructokinase (EC 2.7.1.11), encoded by (unknown gene and (BE28_RS09960 or WP_000091263.1)) or BE28_RS01350 or (WP_000053415.1 or BE28_RS19630).

Genes: WP_000110348.1, WP_000078748.1, BE28_RS06465, WP_001301828.1, BE28_RS07525, BE28_RS00490, WP_000078217.1, BE28_RS18260, BE28_RS14860, WP_000775783.1, BE28_RS15640, BE28_RS03105, BE28_RS14325, BE28_RS21680, BE28_RS24200, WP_000153502.1, WP_001301920.1, WP_000115947.1, WP_001075665.1, BE28_RS10820, BE28_RS10730, 1005557.3.3870_3.peg, 1005557.3.3150_4.peg, 1005557.3.4062_5.peg, 1005557.3.4646_5.peg, 1005557.3.214_8.peg, 1005557.3.4072_10.peg, 1005557.3.5170_10.peg, WP_000091263.1, BE28_RS09960, BE28_RS19630, WP_000053415.1, BE28_RS17760, WP_000789986.1, BE28_RS00785, BE28_RS19635, WP_001167549.1, BE28_RS19620, 1005557.3.2281_11.peg, WP_000253975.1, BE28_RS04065, BE28_RS08960, WP_000170346.1, BE28_RS03030, BE28_RS23040, BE28_RS23035, BE28_RS21820, BE28_RS09535, WP_001255621.1, 1005557.3.2625_23.peg, 1005557.3.5160_22.peg, BE28_RS01350, 1005557.3.5275_27.peg, 1005557.3.4063_30.peg, 1005557.3.1241_33.peg, 1005557.3.377_33.peg, 1005557.3.4801_34.peg, BE28_RS19985, BE28_RS12990, WP_000069325.1, 1005557.3.2576_36.peg, 1005557.3.2772_36.peg, 1005557.3.5164_45.peg